One subsystem of AGORA2 Escherichia coli 6 0172, a genome-scale metabolic model of Escherichia coli 6 0172, version 2.01: 6 reactions and 5 genes.

1. UDP-apiose:apigenin 7-O-beta-D-glucoside 2-O-beta-D-apiofuranosyltransferase
   Apigenin 7-O-beta-D-glucoside + UDP-apiose ⇌ Apigenin 7-O-[beta-D-apiosyl-(1->2)-beta-D-glucoside] + H+ + UDP  (cytosol)
   Genes: BC30_RS21855

2. ATP:L-arabinose 1-phosphotransferase
   L-arabinose + ATP ⇌ ADP + beta-L-Arabinose 1-phosphate  (cytosol)
   Genes: WP_000144081.1 or BC30_RS01820

3. a-galactosidase (melibiose), EC 3.2.1.22
   H2O + Melibiose → D-Galactose + D-glucose  (cytosol)
   Genes: BC30_RS00730

4. a-galactosidase (stachyose), EC 3.2.1.22
   H2O + Stachyose ⇌ D-Galactose + Raffinose  (cytosol)
   Genes: BC30_RS00730

5. Raffinose galactohydrolase, EC 3.2.1.22
   H2O + Raffinose → D-Galactose + Sucrose  (cytosol)
   Genes: BC30_RS00730

6. Vicianin hydrolase
   Benzaldehyde cyanohydrin + Vicianose ⇌ H2O + (R)-Vicianin  (cytosol)
   Genes: BC30_RS02855

Subsystem: Plant polysaccharide degradation